AGORA2 Helicobacter pylori NQ1712: genome-scale metabolic model of Helicobacter pylori NQ1712 (version 2.01)
AGORA2 reconstructs the metabolism of human-associated microbes: drafts from KBase/ModelSEED refined with the DEMETER pipeline (Heinken et al. 2023, PMID 36658342).

The model has 1271 reactions, 1318 metabolites and 607 genes. Metabolites by compartment: cytoplasm 1100, extracellular 109, periplasm 109.
Reactions are grouped by the subsystem they have in other AGORA2 strains.

Subsystems (reactions, genes):
- Transport, periplasmatic: 207, 0
- Glycerophospholipid metabolism: 149, 33
- Exchange/demand reaction: 124, 104
- Fatty acid synthesis: 99, 6
- Nucleotide interconversion: 52, 27
- Cell wall biosynthesis: 35, 26
- Lipopolysaccharide biosynthesis: 31, 19
- Folate metabolism: 25, 20
- Arginine and proline metabolism: 24, 31
- Glycolysis/gluconeogenesis: 21, 21
- Ubiquinone and other terpenoid-quinone biosynthesis: 19, 8
- Peptide metabolism: 18, 2
- Xenobiotics metabolism: 18, 10
- Citric acid cycle: 17, 14
- Pentose phosphate pathway: 17, 14
- NAD metabolism: 15, 10
- Glycine, serine, alanine, and threonine metabolism: 14, 15
- Terpenoid backbone biosynthesis: 14, 9
- Valine, leucine, and isoleucine metabolism: 13, 7
- Methionine and cysteine metabolism: 13, 12
- Lysine metabolism: 12, 17
- Vitamin B6 metabolism: 12, 13
- Tryptophan metabolism: 12, 19
- Miscellaneous: 12, 19
- Flavonoid, isoflavonoid, and polyphenol metabolism: 12, 8
- CoA synthesis: 11, 10
- Purine synthesis: 11, 6
- Vitamin B2 metabolism: 11, 12
- Purine catabolism: 10, 9
- Vitamin B12 metabolism: 10, 1
- Alanine and aspartate metabolism: 10, 10
- Phenylalanine metabolism: 10, 12
- Fatty acid oxidation: 9, 5
- Aminosugar metabolism: 9, 10
- Pyrimidine synthesis: 9, 11
- Glutathione metabolism: 8, 5
- Biotin metabolism: 8, 8
- Heme synthesis: 8, 7
- Fructose and mannose metabolism: 8, 10
- Pyrimidine catabolism: 7, 6
- Tyrosine metabolism: 7, 9
- Pyruvate metabolism: 7, 14
- Glutamate metabolism: 7, 9
- Thiamine metabolism: 7, 12
- Pentose and glucuronate interconversions: 6, 7
- Respiration: 6, 6
- Propanoate metabolism: 5, 7
- Sulfur metabolism: 5, 7
- Urea cycle: 5, 7
- Nucleotide sugar metabolism: 4, 2
- Phenylpropanoid biosynthesis: 4, 2
- Drug metabolism: 4, 1
- Galactose metabolism: 4, 8
- Cholesterol metabolism: 4, 3
- O-glycan degradation: 4, 1
- Unassigned: 4, 3
- Beta-alanine metabolism: 3, 4
- N-glycan degradation: 3, 3
- Bile acid metabolism: 3, 1
- Tetrahydrobiopterin metabolism: 3, 3
- Inositol phosphate metabolism: 3, 4
- ROS detoxification: 3, 7
- Ascorbate and aldarate metabolism: 2, 3
- Zeatin biosynthesis: 2, 2
- Aminobenzoate degradation: 2, 2
- Nucleotide salvage pathway: 2, 3
- Atrazine degradation: 2, 2
- Oxidative phosphorylation: 2, 3
- Squalene and cholesterol synthesis: 2, 3
- Methane metabolism: 2, 1
- tRNA Charging: 2, 3
- Glyoxylate and dicarboxylate metabolism: 2, 1
- Selenoamino acid metabolism: 2, 2
- Histidine metabolism: 2, 3
- Taurine and hypotaurine metabolism: 2, 4
- Limonene and pinene degradation: 2, 2
- Vitamin A metabolism: 2, 3
- Benzoate degradation: 1, 1
- Butanoate metabolism: 1, 2
- Carbon fixation pathways in prokaryotes: 1, 2
- Plant polysaccharide degradation: 1, 1
- Steroid metabolism: 1, 1
- Transport, extracellular: 1, 0
- C5-branched dibasic acid metabolism: 1, 2
- Geraniol degradation: 1, 2
- Sphingolipid metabolism: 1, 2
- Histone phosphorylation: 1, 2
- Naphthalene degradation: 1, 1
- Cyanoamino acid metabolism: 1, 2
- Isoquinoline alkaloid biosynthesis: 1, 1
- Others: 1, 2
- Bile acid synthesis: 1, 2
- Reactions with no subsystem: 1, 0